Nitrotoluene degradation in Shewanella oneidensis (strain MR-1)
Subsystem of Path2Models BMID000000140409, a genome-scale metabolic model of Shewanella oneidensis (strain MR-1). It holds 3 reactions and 3 genes.
The model assigns no subsystems; reactions are grouped by the KEGG pathway of their KEGG reaction, so a group may be only a fragment of its pathway. Arrows are two-way because the pipeline did not curate directions.

- H2O + 2-hydroxylamino-4,6-dinitrotoluene + 2 NAD(+) <=> 2 H(+) + 2 NADH(2-) + 2,4,6-trinitrotoluene in the intracellular. R08042 (EC 1.-.-.-), encoded by SO_2454 or SO_3715 or SO_4153.
- 2 H(+) + 2 NADH(2-) + 2,4,6-trinitrotoluene <=> 4-hydroxylamino-2,6-dinitrotoluene + H2O + 2 NAD(+) in the intracellular. R08017 (EC 1.-.-.-), encoded by SO_2454 or SO_3715 or SO_4153.
- 2 H(+) + 2,4,6-trinitrotoluene + 2 NADPH <=> 4-hydroxylamino-2,6-dinitrotoluene + H2O + 2 NADP(+) in the intracellular. R08014 (EC 1.-.-.-, 1.7.1.-), encoded by SO_2454 or SO_3715 or SO_4153.